Arginine and Proline Metabolism in an organism or community that the file does not name
Subsystem of iETEC_1333 (pascalaldo/bigg_models_data), a genome-scale metabolic model of an organism or community that the file does not name. It holds 41 reactions and 40 genes.

1. acetylornithine deacetylase, EC 3.5.1.14, 3.5.1.16
   H2O + N2-Acetyl-L-ornithine → Ornithine + Acetate  (cytosol)
   Genes: ETEC_4225

2. ornithine carbamoyltransferase, EC 2.1.3.3
   Ornithine + Carbamoyl phosphate ⇌ Phosphate + L-Citrulline + H+  (cytosol)
   Genes: ETEC_4600

3. argininosuccinate synthase, EC 6.3.4.5
   ATP + L-Aspartate + L-Citrulline → AMP + Diphosphate + N(omega)-(L-Arginino)succinate + H+  (cytosol)
   Genes: ETEC_3438

4. argininosuccinate lyase, EC 4.3.2.1
   N(omega)-(L-Arginino)succinate ⇌ Fumarate + L-Arginine  (cytosol)
   Genes: ETEC_4228

5. arginine decarboxylase, EC 4.1.1.19
   H+ + L-Arginine → CO2 + Agmatine  (cytosol)
   Genes: ETEC_4425

6. agmatinase, EC 3.5.3.11
   H2O + Agmatine → Putrescine + Urea  (cytosol)
   Genes: ETEC_3129

7. Putrescine Transaminase, EC 2.6.1.29, 2.6.1.82
   Putrescine + 2-Oxoglutarate → L-Glutamate + 4-Aminobutanal  (cytosol)
   Genes: ETEC_3343

8. Aminobutyraldehyde dehydrogenase, EC 1.2.1.-, 1.2.1.19, 1.2.1.3
   NAD+ + H2O + 4-Aminobutanal → NADH + 2 H+ + 4-Aminobutanoate  (cytosol)
   Genes: ETEC_1515

9. 4-aminobutyrate transaminase, EC 2.6.1.19
   2-Oxoglutarate + 4-Aminobutanoate → Succinic semialdehyde + L-Glutamate  (cytosol)
   Genes: ETEC_2859 or ETEC_1406

10. N-acetylglutamate synthase, EC 2.3.1.1
   Acetyl-CoA + L-Glutamate → N-Acetyl-L-glutamate + H+ + CoA  (cytosol)
   Genes: ETEC_3005

11. acetylglutamate kinase, EC 2.7.2.8
   N-Acetyl-L-glutamate + ATP → N-Acetyl-L-glutamyl 5-phosphate + ADP  (cytosol)
   Genes: ETEC_4227

12. N-acetyl-g-glutamyl-phosphate reductase, EC 1.2.1.38
   N-Acetyl-L-glutamate 5-semialdehyde + Phosphate + NADP+ ⇌ N-Acetyl-L-glutamyl 5-phosphate + NADPH + H+  (cytosol)
   Genes: ETEC_4226

13. acetylornithine transaminase, EC 2.6.1.11
   N2-Acetyl-L-ornithine + 2-Oxoglutarate ⇌ L-Glutamate + N-Acetyl-L-glutamate 5-semialdehyde  (cytosol)
   Genes: ETEC_1780 or ETEC_3610

14. N-acetylornithine deacetylase
   N-Acetyl-L-glutamate 5-semialdehyde + H2O → L-Glutamate 5-semialdehyde + Acetate  (cytosol)
   Genes: ETEC_4225

15. L-glutamate 5-semialdehyde dehydratase (spontaneous)
   L-Glutamate 5-semialdehyde → 1-Pyrroline-5-carboxylate + H+ + H2O  (cytosol)
   Genes: none (spontaneous)

16. 1-pyrroline-5-carboxylate dehydrogenase, EC 1.2.1.88, 1.5.1.12
   NAD+ + 1-Pyrroline-5-carboxylate + 2 H2O → NADH + L-Glutamate + H+  (cytosol)
   Genes: ETEC_1083

17. glutamate 5-kinase, EC 2.7.2.11
   ATP + L-Glutamate → ADP + L-Glutamate 5-phosphate  (cytosol)
   Genes: ETEC_0265

18. glutamate-5-semialdehyde dehydrogenase, EC 1.2.1.41
   NADPH + L-Glutamate 5-phosphate + H+ → L-Glutamate 5-semialdehyde + Phosphate + NADP+  (cytosol)
   Genes: ETEC_0266

19. 2 keto 4 methylthiobutyrate transamination, EC 2.6.1.5, 2.6.1.57
   2-keto-4-methylthiobutyrate + L-Glutamate → L-Methionine + 2-Oxoglutarate  (cytosol)
   Genes: ETEC_4364

20. Succinylornithine transaminase, EC 2.6.1.81
   N2-Succinyl-L-ornithine + 2-Oxoglutarate → N2-Succinyl-L-glutamate 5-semialdehyde + L-Glutamate  (cytosol)
   Genes: ETEC_1780

21. Succinylglutamic semialdehyde dehydrogenase, EC 1.2.1.71
   N2-Succinyl-L-glutamate 5-semialdehyde + NAD+ + H2O → NADH + N2-Succinyl-L-glutamate + 2 H+  (cytosol)
   Genes: ETEC_1778

22. Succinylglutamate desuccinylase, EC 3.5.1.96
   N2-Succinyl-L-glutamate + H2O → Succinate + L-Glutamate  (cytosol)
   Genes: ETEC_1776

23. pyrroline-5-carboxylate reductase, EC 1.5.1.2
   NADPH + 1-Pyrroline-5-carboxylate + 2 H+ → L-Proline + NADP+  (cytosol)
   Genes: ETEC_0439

24. Proline dehydrogenase, EC 1.5.-.-, 1.5.99.8
   FAD + L-Proline → FADH2 + 1-Pyrroline-5-carboxylate + H+  (cytosol)
   Genes: ETEC_1083

25. gamma-hydroxybutyrate dehydrogenase (NADH), EC 1.1.1.61
   NADH + H+ + Succinic semialdehyde ⇌ NAD+ + gamma-hydroxybutyrate  (cytosol)
   Genes: ETEC_4152

26. succinate-semialdehyde dehydrogenase (NAD), EC 1.2.1.16, 1.2.1.24
   NAD+ + H2O + Succinic semialdehyde → NADH + Succinate + 2 H+  (cytosol)
   Genes: ETEC_1595

27. succinate-semialdehyde dehydrogenase (NADP), EC 1.2.1.16, 1.2.1.79
   NADP+ + H2O + Succinic semialdehyde → NADPH + Succinate + 2 H+  (cytosol)
   Genes: ETEC_2858 or ETEC_1595

28. spermidine synthase, EC 2.5.1.16
   Putrescine + S-Adenosylmethioninamine → Spermidine + 5-Methylthioadenosine + H+  (cytosol)
   Genes: ETEC_0117

29. methylthioadenosine nucleosidase, EC 3.2.2.16, 3.2.2.9
   H2O + 5-Methylthioadenosine → 5-Methylthio-D-ribose + Adenine  (cytosol)
   Genes: ETEC_0155

30. Glutathionylspermidine synthetase, EC 6.3.1.8, 6.3.1.9
   Reduced glutathione + ATP + Spermidine → Glutathionylspermidine + Phosphate + ADP + H+  (cytosol)
   Genes: ETEC_3262

31. Glutathionylspermidine amidase, EC 3.5.1.-, 3.5.1.78
   Glutathionylspermidine + H2O → Reduced glutathione + Spermidine  (cytosol)
   Genes: ETEC_3262

32. Spermidine acetyltransferase, EC 2.3.1.57
   Acetyl-CoA + Spermidine → N1-Acetylspermidine + H+ + CoA  (cytosol)
   Genes: ETEC_1618

33. Spermidine acetyltransferase (N8), EC 2.3.1.57, 2.6.1.29
   Acetyl-CoA + Spermidine → N8-Acetylspermidine + H+ + CoA  (cytosol)
   Genes: ETEC_1618

34. Arginine succinyltransferase, EC 2.3.1.109
   Succinyl-CoA + L-Arginine → N2-Succinyl-L-arginine + H+ + CoA  (cytosol)
   Genes: ETEC_1779

35. Succinylarginine dihydrolase, EC 3.5.3.23
   N2-Succinyl-L-arginine + 2 H2O + 2 H+ → 2 Ammonium + N2-Succinyl-L-ornithine + CO2  (cytosol)
   Genes: ETEC_1777

36. Ornithine Decarboxylase, EC 4.1.1.17
   Ornithine + H+ → Putrescine + CO2  (cytosol)
   Genes: ETEC_3155

37. adenosylmethionine decarboxylase, EC 4.1.1.50
   S-Adenosyl-L-methionine + H+ → CO2 + S-Adenosylmethioninamine  (cytosol)
   Genes: ETEC_0116

38. aminopropylcadaverine synthase, EC 2.5.1, 2.5.1.16
   1,5-Diaminopentane + S-Adenosylmethioninamine → N-3-aminopropyl-1,5-diaminopentane + 5-Methylthioadenosine + H+  (cytosol)
   Genes: ETEC_0117

39. aminopeptidase (pro-gly)
   L-Prolinylglycine + H2O → Glycine + L-Proline  (cytosol)
   Genes: ETEC_4606 or ETEC_0260 or ETEC_2680 or ETEC_1000

40. arginine decarboxylase, EC 4.1.1.19
   L-Arginine + H+ → Agmatine + CO2  (periplasm)
   Genes: ETEC_3130

41. carbamoyl-phosphate synthase (glutamine-hydrolysing), EC 6.3.5.5
   L-Glutamine + Bicarbonate + 2 ATP + H2O → L-Glutamate + 2 ADP + Carbamoyl phosphate + Phosphate + 2 H+  (cytosol)
   Genes: ETEC_0032 and ETEC_0033